One subsystem of KpSC_pan_metabolic_model_v2 (lazzarigioele/paper_gempipe), a genome-scale metabolic model of Klebsiella pneumoniae subsp. pneumoniae MGH 78578: 26 reactions and 48 genes.
The model file names no subsystems; reactions are grouped by the subsystem or pathway that their identifiers have in BiGG, VMH, KEGG or MetaCyc, so a group may be only a fragment of its pathway.

- D-Erythrose 4-phosphate + H2O + Phosphoenolpyruvate -> 2-Dehydro-3-deoxy-D-arabino-heptonate 7-phosphate + Phosphate in the cytosol. 3-deoxy-D-arabino-heptulosonate 7-phosphate synthetase (EC 2.5.1.54), encoded by aroF or aroG or aroH.
- 2-Dehydro-3-deoxy-D-arabino-heptonate 7-phosphate -> 3-Dehydroquinate + Phosphate in the cytosol. 3-dehydroquinate synthase (EC 4.2.3.4), encoded by aroB.
- 3-Dehydroquinate -> 3-Dehydroshikimate + H2O in the cytosol. 3-dehydroquinate dehydratase, irreversible (EC 4.2.1.10), encoded by aroD or KPN_03663 or 16870_7_82_04460.
- 3-Dehydroshikimate + H+ + NADPH <-> NADP+ + Shikimate in the cytosol. Shikimate dehydrogenase (EC 1.1.1.25, 1.1.1.282), encoded by aroE or aroE or 16852_1_27_05308 or KPN_00387 or KPN_02128.
- ATP + Shikimate -> ADP + H+ + Shikimate 5-phosphate in the cytosol. Shikimate kinase (EC 2.7.1.71), encoded by aroK or aroL.
- Phosphoenolpyruvate + Shikimate 5-phosphate <-> 5-O-(1-Carboxyvinyl)-3-phosphoshikimate + Phosphate in the cytosol. 3-phosphoshikimate 1-carboxyvinyltransferase (EC 2.5.1.19), encoded by aroA or 18090_3_11_05376 or K_quasi_simil_CIP110288_01130.
- 5-O-(1-Carboxyvinyl)-3-phosphoshikimate -> Chorismate + Phosphate in the cytosol. Chorismate synthase (EC 4.2.3.5), encoded by aroC.
- Chorismate + L-Glutamine -> Anthranilate + L-Glutamate + H+ + Pyruvate in the cytosol. Anthranilate synthase (EC 4.1.3.27), encoded by trpD and trpE.
- Acetyl-CoA + Anthranilate -> N-Acetylanthranilate + CoA in the cytosol. Acetyl-CoA:anthranilate acetyltransferase, encoded by nhoA.
- Anthranilate + 5-Phospho-alpha-D-ribose 1-diphosphate -> Diphosphate + N-(5-Phospho-D-ribosyl)anthranilate in the cytosol. Anthranilate phosphoribosyltransferase (EC 2.4.2.18), encoded by trpD.
- N-(5-Phospho-D-ribosyl)anthranilate -> 1-(2-Carboxyphenylamino)-1-deoxy-D-ribulose 5-phosphate in the cytosol. Phosphoribosylanthranilate isomerase (irreversible) (EC 5.3.1.24), encoded by trpC or K_pneumoniae_DHQP1605752_05218.
- 1-(2-Carboxyphenylamino)-1-deoxy-D-ribulose 5-phosphate + H+ -> C'-(3-Indolyl)-glycerol 3-phosphate + CO2 + H2O in the cytosol. Indole-3-glycerol-phosphate synthase (EC 4.1.1.48), encoded by trpC.
- C'-(3-Indolyl)-glycerol 3-phosphate + L-Serine -> Glyceraldehyde 3-phosphate + H2O + L-Tryptophan in the cytosol. Tryptophan synthase (indoleglycerol phosphate) (EC 4.2.1.20), encoded by trpB and (trpA or K_africana_200023T_02414).
- C'-(3-Indolyl)-glycerol 3-phosphate -> Glyceraldehyde 3-phosphate + Indole in the cytosol. Tryptophan synthase (indoleglycerol phosphate) (EC 4.1.2.8, 4.2.1.20), encoded by trpB and (trpA or K_africana_200023T_02414).
- Indole + L-Serine -> H2O + L-Tryptophan in the cytosol. Tryptophan synthase (indole) (EC 4.2.1.122, 4.2.1.20), encoded by trpB and (trpA or K_africana_200023T_02414).
- 2-Oxoglutarate + L-Phenylalanine <-> L-Glutamate + Phenylpyruvate in the cytosol. Phenylalanine transaminase (EC 2.6.1.57, 2.6.1.5, 2.6.1.9, 2.6.1.1), encoded by ybdL or aspC or KPN_01365 or tyrB or ilvE or Klebsiella_variicola_INF336_05848 or 16703_7_36_05038 or Klebsiella_variicola_KSB1_8J_01660 or Klebsiella_variicola_KSB2_3A_04143 or 16870_8_59_04080.
- 2-Oxoglutarate + L-Tyrosine <-> 3-(4-Hydroxyphenyl)pyruvate + L-Glutamate in the cytosol. Tyrosine transaminase (EC 2.6.1.57, 2.6.1.5, 2.6.1.9, 2.6.1.1), encoded by KPN_01365 or tyrB or ybdL or aspC or 16703_7_36_05038 or Klebsiella_variicola_KSB1_8J_01660 or Klebsiella_variicola_KSB2_3A_04143 or 16870_8_59_04080 or Klebsiella_variicola_INF336_05848.
- 3-(4-Hydroxyphenyl)pyruvate + CO2 + NADPH -> NADP+ + Prephenate in the cytosol. Prephenate dehydrogenase NADP (EC 1.3.1.13), encoded by tyrA.
- NAD+ + Prephenate -> 3-(4-Hydroxyphenyl)pyruvate + CO2 + NADH in the cytosol. Prephenate dehydrogenase (EC 1.3.1.12), encoded by tyrA.
- H+ + Prephenate -> CO2 + H2O + Phenylpyruvate in the cytosol. Prephenate dehydratase (EC 4.2.1.91, 4.2.1.51), encoded by pheA.
- Chorismate -> Prephenate in the cytosol. Chorismate mutase (EC 5.4.99.5), encoded by pheA or tyrA.
- H2O + Phosphotyrosine -> Phosphate + L-Tyrosine in the periplasm. Phospho-L-tyrosine phosphatase (periplasmic), encoded by aphA.
- H2O + 2 Phenylacetamide <-> Ammonium + Phenylacetic acid in the cytosol. Amidase (EC 3.5.1.11, 3.5.1.4), encoded by Klebsiella_pneumoniae_INF201_05003 or K_variicola_variicola_At-22_03211 or K_quasi_simil_SB610_05358 or 16852_1_32_05312 or Klebsiella_variicola_KSB1_9F_02671 or Klebsiella_pneumoniae_INF341_01716.
- H2O + Indole 3 acetamide -> Indole 3 acetate + Ammonium in the cytosol. Amidase (EC 3.5.1.4), encoded by KPN_00900 or 16852_1_32_05312 or K_variicola_variicola_At-22_03211 or Klebsiella_variicola_KSB1_9F_02671 or KPN_01770 or Klebsiella_pneumoniae_INF201_05003 or Klebsiella_pneumoniae_KSB1_6F_04856 or Klebsiella_pneumoniae_INF341_01716 or K_quasi_simil_SB610_05358.
- H+ + Indolepyruvate <-> CO2 + Indole 3 acetaldehyde in the cytosol. Indole 3 pyruvate decarboxylase (EC 4.1.1.43, 4.1.1.74), encoded by KPN_02740.
- NAD+ + Quinate -> 3-Dehydroquinate + H+ + NADH in the cytosol. Quinate dehydrogenase pyrroloquinoline quinone (EC 1.1.1.24, 1.1.1.282), encoded by aroE.

Subsystem: Tyrosine, Tryptophan, and Phenylalanine Metabolism